Transport, extracellular in Streptococcus agalactiae LMG 14838 (part 3 of 3)
Subsystem of AGORA2 Streptococcus agalactiae LMG 14838, a genome-scale metabolic model of Streptococcus agalactiae LMG 14838, version 2.01. It holds 458 reactions and 116 genes.

300. Glucuronate transport in via proton symport Norverapamil Glucuronide (NVERP_GLCt2)
   proton [extracellular space] + Norverapamil Glucuronide [extracellular space] => proton [cytosol] + Norverapamil Glucuronide [cytosol]

301. beta-glucuronidase reaction product export Norverapamil (NVERPte)
   Norverapamil [cytosol] => Norverapamil [extracellular space]

302. Glucuronate transport in via proton symport N-Hydroxylated Phenacetin Glucuronide (N_OH_PHTN_GLCt2)
   N-Hydroxylated Phenacetin Glucuronide [extracellular space] + proton [extracellular space] => N-Hydroxylated Phenacetin Glucuronide [cytosol] + proton [cytosol]

303. beta-glucuronidase reaction product export N-Hydroxylated Phenacetin (N_OH_PHTNte)
   N-Hydroxylated Phenacetin [cytosol] => N-Hydroxylated Phenacetin [extracellular space]

304. O2 transport in via diffusion (O2t5i)
   O2 [extracellular space] => O2 [cytosol]

305. Glucuronate transport in via proton symport O-Desmethylepigalantamine Glucuronide (ODSM_EGLTMN_GLCt2)
   proton [extracellular space] + O-Desmethylepigalantamine Glucuronide [extracellular space] => proton [cytosol] + O-Desmethylepigalantamine Glucuronide [cytosol]

306. beta-glucuronidase reaction product export O-Desmethylepigalantamine (ODSM_EGLTMNte)
   O-Desmethylepigalantamine [cytosol] => O-Desmethylepigalantamine [extracellular space]

307. Glucuronate transport in via proton symport O-Desmethylgalantamine Glucuronide (ODSM_GLTMN_GLCt2)
   proton [extracellular space] + O-Desmethylgalantamine Glucuronide [extracellular space] => proton [cytosol] + O-Desmethylgalantamine Glucuronide [cytosol]

308. beta-glucuronidase reaction product export O-Desmethylgalantamine (ODSM_GLTMNte)
   O-Desmethylgalantamine [cytosol] => O-Desmethylgalantamine [extracellular space]

309. Glucuronate transport in via proton symport Etravarine Monohydroxylated Glucuronide (M7) (OH_ETR_GLCt2)
   proton [extracellular space] + Etravarine Monohydroxylated Glucuronide (M7) [extracellular space] => proton [cytosol] + Etravarine Monohydroxylated Glucuronide (M7) [cytosol]

310. beta-glucuronidase reaction product export Etravarine Monohydroxylated (M1  M2  M3) (OH_ETRte)
   Etravarine Monohydroxylated (M1, M2, M3) [cytosol] => Etravarine Monohydroxylated (M1, M2, M3) [extracellular space]

311. Glucuronate transport in via proton symport Phenobarbital O-Glucuronide (OH_PBL_GLCt2)
   proton [extracellular space] + Phenobarbital O-Glucuronide [extracellular space] => proton [cytosol] + Phenobarbital O-Glucuronide [cytosol]

312. beta-glucuronidase reaction product export P-Hydroxyphenobarbital (OH_PBLte)
   P-Hydroxyphenobarbital [cytosol] => P-Hydroxyphenobarbital [extracellular space]

313. L-phenylalanine reversible transport via proton symport (PHEt2r)
   proton [extracellular space] + L-phenylalanine [extracellular space] <=> proton [cytosol] + L-phenylalanine [cytosol]

314. Glucuronate transport in via proton symport 3-(3-Hydroxyphenyl)Propionate Glucuronide (PHPPA_GLCt2)
   proton [extracellular space] + 3-(3-Hydroxyphenyl)Propionate Glucuronide [extracellular space] => proton [cytosol] + 3-(3-Hydroxyphenyl)Propionate Glucuronide [cytosol]

315. beta-glucuronidase reaction product export 3-(3-hydroxyphenyl)propionate (PHPPAte)
   p-hydroxyphenylpropionic acid [cytosol] => p-hydroxyphenylpropionic acid [extracellular space]

316. Glucuronate transport in via proton symport Phenacetin Glucuronide (PHTN_GLCt2)
   proton [extracellular space] + Phenacetin Glucuronide [extracellular space] => proton [cytosol] + Phenacetin Glucuronide [cytosol]

317. phosphate transport via ABC system (PIabc), EC 3.6.3.27
   ATP [cytosol] + Water [cytosol] + hydrogenphosphate [extracellular space] => ADP [cytosol] + proton [cytosol] + 2 hydrogenphosphate [cytosol]
   Genes: (SAG0137_RS22140 or SAG0137_RS19015) and (SAG0137_RS19025 or SAG0137_RS22135 or SAG0137_RS19020) and SAG0137_RS19005 and (SAG0137_RS22145 or SAG0137_RS19010)

318. Pantothenate transport via ECF transporter (PNTOabc)
   ATP [cytosol] + Water [cytosol] + (R)-Pantothenate [extracellular space] => ADP [cytosol] + proton [cytosol] + hydrogenphosphate [cytosol] + (R)-Pantothenate [cytosol]

319. Glucuronate transport in via proton symport Probenecid Acyl Beta-D-Glucuronide (PROB_GLCt2)
   proton [extracellular space] + Probenecid Acyl Beta-D-Glucuronide [extracellular space] => proton [cytosol] + Probenecid Acyl Beta-D-Glucuronide [cytosol]

320. beta-glucuronidase reaction product export Probenecid (PROBte)
   Probenecid [cytosol] => Probenecid [extracellular space]

321. Glucuronate transport in via proton symport Prontosil Glucuronide (PRONT_GLCt2)
   proton [extracellular space] + Prontosil Glucuronide [extracellular space] => proton [cytosol] + Prontosil Glucuronide [cytosol]

322. beta-glucuronidase reaction product export Prontosil (PRONTte)
   Prontosil [cytosol] => Prontosil [extracellular space]

323. Glucuronate transport in via proton symport Propranolol Glucuronide (PROPL_GLCt2)
   proton [extracellular space] + Propranolol Glucuronide [extracellular space] => proton [cytosol] + Propranolol Glucuronide [cytosol]

324. beta-glucuronidase reaction product export Propranolol (PROPLte)
   Propranolol [cytosol] => Propranolol [extracellular space]

325. L-proline transport via ABC system (PROabc)
   ATP [cytosol] + Water [cytosol] + L-proline [extracellular space] => ADP [cytosol] + proton [cytosol] + hydrogenphosphate [cytosol] + L-proline [cytosol]
   Genes: SAG0137_RS13745 or SAG0137_RS0112245

326. Glucuronate transport in via proton symport Paroxetine Mii Glucuronide (PRX_MII_GLCt2)
   proton [extracellular space] + Paroxetine Mii Glucuronide [extracellular space] => proton [cytosol] + Paroxetine Mii Glucuronide [cytosol]

327. beta-glucuronidase reaction product export Paroxetine Mii (PRX_MIIte)
   Paroxetine Mii [cytosol] => Paroxetine Mii [extracellular space]

328. Glucuronate transport in via proton symport Paroxetine Mi Glucuronide (PRX_MI_GLCt2)
   proton [extracellular space] + Paroxetine Mi Glucuronide [extracellular space] => proton [cytosol] + Paroxetine Mi Glucuronide [cytosol]

329. beta-glucuronidase reaction product export Paroxetine Mi (PRX_MIte)
   Paroxetine Mi [cytosol] => Paroxetine Mi [extracellular space]

330. Putrescine-ABC transport (PTRCabc), EC 3.6.3.31
   ATP [cytosol] + Water [cytosol] + Putrescine [extracellular space] => ADP [cytosol] + proton [cytosol] + hydrogenphosphate [cytosol] + Putrescine [cytosol]
   Genes: unknown gene and SAG0137_RS23685 and SAG0137_RS23675 and SAG0137_RS23680 and unknown genes and SAG0137_RS23690

331. Glucuronate transport in via proton symport pitavastatin-glucuronide (PTVSTGLUCt2)
   proton [extracellular space] + pitavastatin-glucuronide [extracellular space] => proton [cytosol] + pitavastatin-glucuronide [cytosol]

332. beta-glucuronidase reaction product export pitavastatin (PTVSTte)
   pitavastatin [cytosol] => pitavastatin [extracellular space]

333. Glucuronate transport in via proton symport pravastatin glucuronide (PVSGLUCt2)
   proton [extracellular space] + pravastatin glucuronide [extracellular space] => proton [cytosol] + pravastatin glucuronide [cytosol]

334. beta-glucuronidase reaction product export pravastatin (PVSte)
   pravastatin [cytosol] => pravastatin [extracellular space]

335. Glucuronate transport in via proton symport Lactam N-Glucuronide Of R406 (R406_GLCt2)
   proton [extracellular space] + Lactam N-Glucuronide Of R406 [extracellular space] => proton [cytosol] + Lactam N-Glucuronide Of R406 [cytosol]

336. beta-glucuronidase reaction product export R406 (R406te)
   R406 [cytosol] => R406 [extracellular space]

337. Glucuronate transport in via proton symport Glucuronide R529 (R529_GLCt2)
   proton [extracellular space] + Glucuronide R529 [extracellular space] => proton [cytosol] + Glucuronide R529 [cytosol]

338. beta-glucuronidase reaction product export R529 (R529te)
   R529 [cytosol] => R529 [extracellular space]

339. beta-glucuronidase reaction product export regorafenib (REGFNBte)
   Regorafenib [cytosol] => Regorafenib [extracellular space]

340. Glucuronate transport in via proton symport Repaglinide Acyl-Beta-D-Glucuronide (REP_GLCt2)
   proton [extracellular space] + Repaglinide Acyl-Beta-D-Glucuronide [extracellular space] => proton [cytosol] + Repaglinide Acyl-Beta-D-Glucuronide [cytosol]

341. beta-glucuronidase reaction product export Repaglinide (REPte)
   Repaglinide [cytosol] => Repaglinide [extracellular space]

342. riboflavin transport in via proton symport reversible (RIBFLVt2r)
   proton [extracellular space] + Riboflavin [extracellular space] <=> proton [cytosol] + Riboflavin [cytosol]
   Genes: SAG0137_RS16740

343. Glucuronate transport in via proton symport SKF 104557 Carbamyl Glucuronide (RPN_104557_CB_GLCt2)
   proton [extracellular space] + SKF 104557 Carbamyl Glucuronide [extracellular space] => proton [cytosol] + SKF 104557 Carbamyl Glucuronide [cytosol]

344. beta-glucuronidase reaction product export SKF 104557  (N-Despropyl Ropinirole) (RPN_104557te)
   SKF 104557 (N-Despropyl Ropinirole) [cytosol] => SKF 104557 (N-Despropyl Ropinirole) [extracellular space]

345. Glucuronate transport in via proton symport SKF 96990 Glucuronide (RPN_96990_GLCt2)
   proton [extracellular space] + SKF 96990 Glucuronide [extracellular space] => proton [cytosol] + SKF 96990 Glucuronide [cytosol]

346. beta-glucuronidase reaction product export SKF 96990 (RPN_96990te)
   SKF 96990 [cytosol] => SKF 96990 [extracellular space]

347. Glucuronate transport in via proton symport SKF 89124 Glucuronide (RPN_OH_GLCt2)
   proton [extracellular space] + SKF 89124 Glucuronide [extracellular space] => proton [cytosol] + SKF 89124 Glucuronide [cytosol]

348. beta-glucuronidase reaction product export Hydroxy Ropinirole (RPN_OHte)
   Hydroxy Ropinirole [cytosol] => Hydroxy Ropinirole [extracellular space]

349. Glucuronate transport in via proton symport rosuvastatin-glucuronide (RSVGLUCt2)
   proton [extracellular space] + rosuvastatin-glucuronide [extracellular space] => proton [cytosol] + rosuvastatin-glucuronide [cytosol]

350. beta-glucuronidase reaction product export rosuvastatin (RSVte)
   rosuvastatin [cytosol] => rosuvastatin [extracellular space]

351. Glucuronate transport in via proton symport R-6-Hydroxywarfarin Glucuronate (R_6OH_WARF_GLCt2)
   R-6-Hydroxywarfarin Glucuronate [extracellular space] + proton [extracellular space] => R-6-Hydroxywarfarin Glucuronate [cytosol] + proton [cytosol]

352. beta-glucuronidase reaction product export R-6-Hydroxywarfarin (R_6OH_WARFte)
   R-6-Hydroxywarfarin [cytosol] => R-6-Hydroxywarfarin [extracellular space]

353. Glucuronate transport in via proton symport R-7-Hydroxy Warfarin Glucuronate (R_7OH_WARF_GLCt2)
   R-7-Hydroxy Warfarin Glucuronate [extracellular space] + proton [extracellular space] => R-7-Hydroxy Warfarin Glucuronate [cytosol] + proton [cytosol]

354. beta-glucuronidase reaction product export R-7-Hydroxywarfarin (R_7OH_WARFte)
   R-7-Hydroxywarfarin [cytosol] => R-7-Hydroxywarfarin [extracellular space]

355. Glucuronate transport in via proton symport R-8-Hydroxywarfarin Glucuronate (R_8OH_WARF_GLCt2)
   R-8-Hydroxywarfarin Glucuronate [extracellular space] + proton [extracellular space] => R-8-Hydroxywarfarin Glucuronate [cytosol] + proton [cytosol]

356. beta-glucuronidase reaction product export R-8-Hydroxywarfarin (R_8OH_WARFte)
   R-8-Hydroxywarfarin [cytosol] => R-8-Hydroxywarfarin [extracellular space]

357. salicin transport via PEP:Pyr PTS (SALCpts)
   Phosphoenolpyruvate [cytosol] + Salicin [extracellular space] => Pyruvate [cytosol] + Salicin 6-phosphate [cytosol]
   Genes: (SAG0137_RS20715 or SAG0137_RS19835) and (SAG0137_RS19835 or SAG0137_RS20715) and SAG0137_RS19685 and (SAG0137_RS19835 or SAG0137_RS20715) and unknown gene

358. D sorbitol transport via PEPPyr PTS (SBTpts)
   Phosphoenolpyruvate [cytosol] + D-glucitol [extracellular space] => Pyruvate [cytosol] + D-Sorbitol 6-phosphate [cytosol]
   Genes: unknown genes and SAG0137_RS19685

359. beta-glucuronidase reaction product export Sb-611855 (Intermediate Of M3) (SB_611855te)
   Sb-611855 (Intermediate Of M3) [cytosol] => Sb-611855 (Intermediate Of M3) [extracellular space]

360. beta-glucuronidase reaction product export Sb_Y (Intermediate Of M4) (SB_Yte)
   Sb_Y (Intermediate Of M4) [cytosol] => Sb_Y (Intermediate Of M4) [extracellular space]

361. Glucuronate transport in via proton symport SCH 488128 (SCH_488128t2)
   proton [extracellular space] + SCH 488128 [extracellular space] => proton [cytosol] + SCH 488128 [cytosol]

362. Glucuronate transport in via proton symport SCH 57871 Glucuronide (SCH_57871_GLCt2)
   proton [extracellular space] + SCH 57871 Glucuronide [extracellular space] => proton [cytosol] + SCH 57871 Glucuronide [cytosol]

363. beta-glucuronidase reaction product export SCH 57871 (SCH_57871te)
   SCH 57871 [cytosol] => SCH 57871 [extracellular space]

364. L-serine reversible transport via proton symport (SERt2r)
   proton [extracellular space] + L-serine [extracellular space] <=> proton [cytosol] + L-serine [cytosol]

365. Glucuronate transport in via proton symport Nw 1689 Acyl Glucuronide (SFND_1689_GLCt2)
   proton [extracellular space] + Nw 1689 Acyl Glucuronide [extracellular space] => proton [cytosol] + Nw 1689 Acyl Glucuronide [cytosol]

366. beta-glucuronidase reaction product export Nw 1689 (N-Dealkylated Safinamide) (SFND_1689te)
   Nw 1689 (N-Dealkylated Safinamide) [cytosol] => Nw 1689 (N-Dealkylated Safinamide) [extracellular space]

367. Glucuronate transport in via proton symport Sulfathiazole Glucuronide (SFTZ_GLCt2)
   proton [extracellular space] + Sulfathiazole Glucuronide [extracellular space] => proton [cytosol] + Sulfathiazole Glucuronide [cytosol]

368. beta-glucuronidase reaction product export Sulfathiazole (SFTZte)
   Sulfathiazole [cytosol] => Sulfathiazole [extracellular space]

369. Glucuronate transport in via proton symport simvastatin-acyl-glucuronide (SIMVGLUCt2)
   proton [extracellular space] + simvastatin-acyl-glucuronide [extracellular space] => proton [cytosol] + simvastatin-acyl-glucuronide [cytosol]

370. Glucuronate transport in via proton symport 2-Sulfamoylacetylphenol Glucuronide (SMAP_GLCt2)
   proton [extracellular space] + 2-Sulfamoylacetylphenol Glucuronide [extracellular space] => proton [cytosol] + 2-Sulfamoylacetylphenol Glucuronide [cytosol]

371. beta-glucuronidase reaction product export 2-Sulfamoylacetylphenol (SMAPte)
   2-Sulfamoylacetylphenol [cytosol] => 2-Sulfamoylacetylphenol [extracellular space]

372. beta-glucuronidase reaction product export simvastatin dihydroxy acid form (SMVACIDte)
   simvastatin dihydroxy acid form [cytosol] => simvastatin dihydroxy acid form [extracellular space]

373. Glucuronate transport in via proton symport SN38 glucuronide (SN38Gt2)
   proton [extracellular space] + SN38 glucuronide [extracellular space] => proton [cytosol] + SN38 glucuronide [cytosol]

374. beta-glucuronidase reaction product export SN-38 (active metabolite of irinotecan) (SN38te)
   SN-38 [cytosol] => SN-38 [extracellular space]

375. sulfate transport in via proton symport (SO4t2)
   proton [extracellular space] + sulfate [extracellular space] <=> proton [cytosol] + sulfate [cytosol]

376. spermidine transport via ABC system (SPMDabc), EC 3.6.3.31
   ATP [cytosol] + Water [cytosol] + Spermidine [extracellular space] => ADP [cytosol] + proton [cytosol] + hydrogenphosphate [cytosol] + Spermidine [cytosol]
   Genes: SAG0137_RS23690 and unknown genes and SAG0137_RS23680 and SAG0137_RS23675 and SAG0137_RS23685 and unknown gene

377. Glucuronate transport in via proton symport Sulfinpyrazone Glucuronide (SPZ_GLCt2)
   proton [extracellular space] + Sulfinpyrazone Glucuronide [extracellular space] => proton [cytosol] + Sulfinpyrazone Glucuronide [cytosol]

378. Glucuronate transport in via proton symport Sulfinpyrazone Sulfone Glucuronide (SPZ_SFN_GLCt2)
   proton [extracellular space] + Sulfinpyrazone Sulfone Glucuronide [extracellular space] => proton [cytosol] + Sulfinpyrazone Sulfone Glucuronide [cytosol]

379. beta-glucuronidase reaction product export Sulfinpyrazone Sulfone (SPZ_SFNte)
   Sulfinpyrazone Sulfone [cytosol] => Sulfinpyrazone Sulfone [extracellular space]

380. beta-glucuronidase reaction product export Sulfinpyrazone (SPZte)
   Sulfinpyrazone [cytosol] => Sulfinpyrazone [extracellular space]

381. Glucuronate transport in via proton symport Sitagliptin M3 (Ether Glucuronide Conjugate Of A Hydroxylated Derivative) (STG_M3t2)
   proton [extracellular space] + Sitagliptin M3 (Ether Glucuronide Conjugate Of A Hydroxylated Derivative) [extracellular space] => proton [cytosol] + Sitagliptin M3 (Ether Glucuronide Conjugate Of A Hydroxylated Derivative) [cytosol]

382. Glucuronate transport in via proton symport Sitagliptin M4 (N-Carbomyl Glucuronide Conjugate) (STG_M4t2)
   proton [extracellular space] + Sitagliptin M4 (N-Carbomyl Glucuronide Conjugate) [extracellular space] => proton [cytosol] + Sitagliptin M4 (N-Carbomyl Glucuronide Conjugate) [cytosol]

383. beta-glucuronidase reaction product export Sitagliptin (STGte)
   Sitagliptin [cytosol] => Sitagliptin [extracellular space]

384. Succinate transport via diffusion (SUCCt)
   Succinate [cytosol] <=> Succinate [extracellular space]

385. sucrose transport via PEP:Pyr PTS (SUCpts), EC 2.7.1.69
   Phosphoenolpyruvate [cytosol] + Sucrose [extracellular space] => Pyruvate [cytosol] + Sucrose 6-phosphate [cytosol]
   Genes: SAG0137_RS19685 and SAG0137_RS15425 and unknown gene and SAG0137_RS15425

386. Glucuronate transport in via proton symport S-4-Hydroxywarfarin Glucuronate (S_4OH_WARF_GLCt2)
   S-4-Hydroxywarfarin Glucuronate [extracellular space] + proton [extracellular space] => S-4-Hydroxywarfarin Glucuronate [cytosol] + proton [cytosol]

387. beta-glucuronidase reaction product export S-4-Hydroxywarfarin (S_4OH_WARFte)
   S-4-Hydroxywarfarin [cytosol] => S-4-Hydroxywarfarin [extracellular space]

388. Glucuronate transport in via proton symport S-6-Hydroxywarfarin Glucuronate (S_6OH_WARF_GLCt2)
   S-6-Hydroxywarfarin Glucuronate [extracellular space] + proton [extracellular space] => S-6-Hydroxywarfarin Glucuronate [cytosol] + proton [cytosol]

389. beta-glucuronidase reaction product export S-6-Hydroxywarfarin (S_6OH_WARFte)
   S-6-Hydroxywarfarin [cytosol] => S-6-Hydroxywarfarin [extracellular space]

390. Glucuronate transport in via proton symport N-(2-Methyl-3-Chlorophenyl)-Anthranilic Acid (TATt2)
   proton [extracellular space] + N-(2-Methyl-3-Chlorophenyl)-Anthranilic Acid [extracellular space] => proton [cytosol] + N-(2-Methyl-3-Chlorophenyl)-Anthranilic Acid [cytosol]

391. Glucuronate transport in via proton symport Troglitazone Glucuronide (TGZ_GLCt2)
   proton [extracellular space] + Troglitazone Glucuronide [extracellular space] => proton [cytosol] + Troglitazone Glucuronide [cytosol]

392. beta-glucuronidase reaction product export Troglitazone (TGZte)
   Troglitazone [cytosol] => Troglitazone [extracellular space]

393. thiamine transport via ABC system (THMabc)
   ATP [cytosol] + Water [cytosol] + Thiamin [extracellular space] => ADP [cytosol] + proton [cytosol] + hydrogenphosphate [cytosol] + Thiamin [cytosol]
   Genes: SAG0137_RS19615 and unknown gene and SAG0137_RS19610

394. L-threonine reversible transport via proton symport (THRt2r)
   proton [extracellular space] + L-threonine [extracellular space] <=> proton [cytosol] + L-threonine [cytosol]

395. beta-glucuronidase reaction product export thiomethyl-sulphoxide-conjugate-acetaminophen (THSACMPte)
   thiomethyl-sulphoxide-conjugate-acetaminophen [cytosol] => thiomethyl-sulphoxide-conjugate-acetaminophen [extracellular space]

396. beta-glucuronidase reaction product export Tolfenamic Acid 1A (TLF_A_1Ate)
   Tolfenamic Acid 1A [cytosol] => Tolfenamic Acid 1A [extracellular space]

397. beta-glucuronidase reaction product export Tolfenamic Acid 1B (TLF_A_1Bte)
   Tolfenamic Acid 1B [cytosol] => Tolfenamic Acid 1B [extracellular space]

398. beta-glucuronidase reaction product export Tolfenamic Acid 1X (TLF_A_1Xte)
   Tolfenamic Acid 1X [cytosol] => Tolfenamic Acid 1X [extracellular space]

399. beta-glucuronidase reaction product export Tolfenamic Acid 2A (TLF_A_2Ate)
   Tolfenamic Acid 2A [cytosol] => Tolfenamic Acid 2A [extracellular space]

400. beta-glucuronidase reaction product export Tolfenamic Acid 2 (TLF_A_2te)
   Tolfenamic Acid 2 [cytosol] => Tolfenamic Acid 2 [extracellular space]

401. beta-glucuronidase reaction product export Tolfenamic Acid 3 (TLF_A_3te)
   Tolfenamic Acid 3 [cytosol] => Tolfenamic Acid 3 [extracellular space]

402. beta-glucuronidase reaction product export Tolfenamic Acid 4 (TLF_A_4te)
   Tolfenamic Acid 4 [cytosol] => Tolfenamic Acid 4 [extracellular space]

403. Glucuronate transport in via proton symport N-(2-Hydroxymethyl-3-Chlorophenyl)-Anthranilic Acid (TLF_A_M1t2)
   proton [extracellular space] + N-(2-Hydroxymethyl-3-Chlorophenyl)-Anthranilic Acid [extracellular space] => proton [cytosol] + N-(2-Hydroxymethyl-3-Chlorophenyl)-Anthranilic Acid [cytosol]

404. Glucuronate transport in via proton symport N-(2-Hydroxymethyl-3-Chloro-4-Hydroxyphenyl)-Anthranilic Acid (TLF_A_M2t2)
   proton [extracellular space] + N-(2-Hydroxymethyl-3-Chloro-4-Hydroxyphenyl)-Anthranilic Acid [extracellular space] => proton [cytosol] + N-(2-Hydroxymethyl-3-Chloro-4-Hydroxyphenyl)-Anthranilic Acid [cytosol]

405. Glucuronate transport in via proton symport N-(2-Formyl-3-Chlorophenyl) Anthranilic Acid (TLF_A_M3t2)
   proton [extracellular space] + N-(2-Formyl-3-Chlorophenyl) Anthranilic Acid [extracellular space] => proton [cytosol] + N-(2-Formyl-3-Chlorophenyl) Anthranilic Acid [cytosol]

406. Glucuronate transport in via proton symport Tolfenamic Acid M4A (TLF_A_M4At2)
   proton [extracellular space] + Tolfenamic Acid M4A [extracellular space] => proton [cytosol] + Tolfenamic Acid M4A [cytosol]

407. Glucuronate transport in via proton symport N-(2-Methyl-3- Chloro-4-Hydroxyphenyl)-Anthranilic Acid (TLF_A_M4t2)
   proton [extracellular space] + N-(2-Methyl-3- Chloro-4-Hydroxyphenyl)-Anthranilic Acid [extracellular space] => proton [cytosol] + N-(2-Methyl-3- Chloro-4-Hydroxyphenyl)-Anthranilic Acid [cytosol]

408. Glucuronate transport in via proton symport Tolfenamic Acid M5A (TLF_A_M5At2)
   proton [extracellular space] + Tolfenamic Acid M5A [extracellular space] => proton [cytosol] + Tolfenamic Acid M5A [cytosol]

409. Glucuronate transport in via proton symport Tolfenamic Acid M5B (TLF_A_M5Bt2)
   proton [extracellular space] + Tolfenamic Acid M5B [extracellular space] => proton [cytosol] + Tolfenamic Acid M5B [cytosol]

410. Glucuronate transport in via proton symport N-(2-Carboxy-3-Chlorophenyl)-Anthranilic Acid (TLF_A_M6t2)
   proton [extracellular space] + N-(2-Carboxy-3-Chlorophenyl)-Anthranilic Acid [extracellular space] => proton [cytosol] + N-(2-Carboxy-3-Chlorophenyl)-Anthranilic Acid [cytosol]

411. Glucuronate transport in via proton symport N-(2-Methyl-3-Chloro-4-Metoxyphenyl)-Anthranilic Acid (TLF_A_M9t2)
   proton [extracellular space] + N-(2-Methyl-3-Chloro-4-Metoxyphenyl)-Anthranilic Acid [extracellular space] => proton [cytosol] + N-(2-Methyl-3-Chloro-4-Metoxyphenyl)-Anthranilic Acid [cytosol]

412. beta-glucuronidase reaction product export Tolfenamic Acid (TLF_Ate)
   Tolfenamic Acid [cytosol] => Tolfenamic Acid [extracellular space]

413. Glucuronate transport in via proton symport Telmisartan Glucuronide (TLMS_GLCt2)
   proton [extracellular space] + Telmisartan Glucuronide [extracellular space] => proton [cytosol] + Telmisartan Glucuronide [cytosol]

414. beta-glucuronidase reaction product export Telmisartan (TLMSte)
   Telmisartan [cytosol] => Telmisartan [extracellular space]

415. beta-glucuronidase reaction product export thiomethyl-conjugate-acetaminophen (TMACMPte)
   thiomethyl-conjugate-acetaminophen [cytosol] => thiomethyl-conjugate-acetaminophen [extracellular space]

416. Glucuronate transport in via proton symport Tolcapone N-Acetyl Amino Glucuronide (TOLCP_AC_GLCt2)
   proton [extracellular space] + Tolcapone N-Acetyl Amino Glucuronide [extracellular space] => proton [cytosol] + Tolcapone N-Acetyl Amino Glucuronide [cytosol]

417. beta-glucuronidase reaction product export Tolcapone N-Acetyl Amino Metabolite (TOLCP_ACte)
   Tolcapone N-Acetyl Amino Metabolite [cytosol] => Tolcapone N-Acetyl Amino Metabolite [extracellular space]

418. Glucuronate transport in via proton symport Tolcapone Amine Glucuronide (TOLCP_AM_GLCt2)
   proton [extracellular space] + Tolcapone Amine Glucuronide [extracellular space] => proton [cytosol] + Tolcapone Amine Glucuronide [cytosol]

419. beta-glucuronidase reaction product export Tolcapone Amine Derivative (TOLCP_AMte)
   Tolcapone Amine Derivative [cytosol] => Tolcapone Amine Derivative [extracellular space]

420. Glucuronate transport in via proton symport Tolcapone 3-Beta-D-Glucuronide (TOLCP_GLCt2)
   proton [extracellular space] + Tolcapone 3-Beta-D-Glucuronide [extracellular space] => proton [cytosol] + Tolcapone 3-Beta-D-Glucuronide [cytosol]

421. beta-glucuronidase reaction product export Tolcapone?è (TOLCPte)
   Tolcapone [cytosol] => Tolcapone [extracellular space]

422. beta-glucuronidase reaction product export Tempol Hydroxylamine (TPNOHte)
   Tempol Hydroxylamine [cytosol] => Tempol Hydroxylamine [extracellular space]

423. Glucuronate transport in via proton symport Tempol 1-O-Glucuronide And 4-O-Glucoside (TPNO_1GLC_4Gt2)
   proton [extracellular space] + Tempol 1-O-Glucuronide And 4-O-Glucoside [extracellular space] => proton [cytosol] + Tempol 1-O-Glucuronide And 4-O-Glucoside [cytosol]

424. Glucuronate transport in via proton symport Tempol 4-O-Glucuronide (TPNO_4GLCt2)
   proton [extracellular space] + Tempol 4-O-Glucuronide [extracellular space] => proton [cytosol] + Tempol 4-O-Glucuronide [cytosol]

425. beta-glucuronidase reaction product export Tempol 4-O-Glucoside (TPNO_4Gte)
   Tempol 4-O-Glucoside [cytosol] => Tempol 4-O-Glucoside [extracellular space]

426. trehalose transport via PEP:Pyr PTS (TREpts), EC 2.7.1.69
   Phosphoenolpyruvate [cytosol] + Trehalose [extracellular space] => Pyruvate [cytosol] + alpha,alpha-Trehalose 6-phosphate [cytosol]
   Genes: SAG0137_RS21195 and SAG0137_RS19685 and unknown gene and SAG0137_RS21195

427. L-tryptophan reversible transport via proton symport (TRPt2r)
   proton [extracellular space] + L-tryptophan [extracellular space] <=> proton [cytosol] + L-tryptophan [cytosol]

428. Glucuronate transport in via proton symport thiomethyl-sulphoxide-acetaminophen-glucuronide (TSACMGLUCt2)
   proton [extracellular space] + thiomethyl-sulphoxide-acetaminophen-glucuronide [extracellular space] => proton [cytosol] + thiomethyl-sulphoxide-acetaminophen-glucuronide [cytosol]

429. L-tyrosine reversible transport via proton symport (TYRt2r)
   proton [extracellular space] + L-tyrosine [extracellular space] <=> proton [cytosol] + L-tyrosine [cytosol]

430. uracil transport in via proton symport (URAt2)
   proton [extracellular space] + uracil [extracellular space] => proton [cytosol] + uracil [cytosol]
   Genes: WP_000174081.1 or SAG0137_RS23525

431. L-valine transport via ABC system (VALabc)
   ATP [cytosol] + Water [cytosol] + L-valine [extracellular space] => ADP [cytosol] + proton [cytosol] + hydrogenphosphate [cytosol] + L-valine [cytosol]
   Genes: SAG0137_RS15955 or SAG0137_RS15945 or SAG0137_RS15950 or SAG0137_RS15940

432. L-valine reversible transport via proton symport (VALt2r)
   proton [extracellular space] + L-valine [extracellular space] <=> proton [cytosol] + L-valine [cytosol]
   Genes: SAG0137_RS15680 or SAG0137_RS16050

433. xanthine transport in via proton symport (XANt2)
   proton [extracellular space] + Xanthine [extracellular space] => proton [cytosol] + Xanthine [cytosol]
   Genes: SAG0137_RS23975 or WP_000671140.1

434. Major Facilitator(MFS) TCDB:2.A.1.14.6 (r2137)
   Chloride [extracellular space] <=> Chloride [cytosol]
   Genes: SAG0137_RS13450 or SAG0137_RS23315

435. 7-Aminoclonazepam transport, reversible, hypothetical reaction (t7ACZP)
   7-Aminoclonazepam [extracellular space] <=> 7-Aminoclonazepam [cytosol]

436. 7-Amino Nitrozepam transport, reversible, hypothetical reaction (tANZP)
   7-Amino Nitrozepam [extracellular space] <=> 7-Amino Nitrozepam [cytosol]

437. Clonazepam transport, reversible, hypothetical reaction (tCZP)
   Clonazepam [extracellular space] <=> Clonazepam [cytosol]

438. Nitrosochloramphenicol transport, reversible, hypothetical reaction (tNCAP)
   Nitrosochloramphenicol [extracellular space] <=> Nitrosochloramphenicol [cytosol]

439. Nitrazepam transport, reversible, hypothetical reaction (tNZP)
   Nitrazepam, Benzalin, Neozepam [extracellular space] <=> Nitrazepam, Benzalin, Neozepam [cytosol]

440. cadmium transport out via antiport, reversible (CD2t6r)
   Cadmium [cytosol] + proton [extracellular space] + potassium [extracellular space] <=> Cadmium [extracellular space] + proton [cytosol] + potassium [cytosol]
   Genes: SAG0137_RS18780

441. potassium transport via uniport reversible (facilitated diffusion) (Kt1r)
   potassium [extracellular space] <=> potassium [cytosol]

442. potassium proton antiporter irreversible (Kt3)
   proton [extracellular space] + potassium [cytosol] => proton [cytosol] + potassium [extracellular space]
   Genes: (SAG0137_RS15895 or SAG0137_RS15710) or (SAG0137_RS15900 or SAG0137_RS15705)

443. Zinc transport out via antiport (ZN2t4)
   proton [extracellular space] + potassium [extracellular space] + Zinc [cytosol] <=> proton [cytosol] + potassium [cytosol] + Zinc [extracellular space]
   Genes: SAG0137_RS18780

444. zinc transport via ABC system (ZNabc), EC 3.6.3.5
   ATP [cytosol] + Water [cytosol] + Zinc [extracellular space] => ADP [cytosol] + proton [cytosol] + hydrogenphosphate [cytosol] + Zinc [cytosol]
   Genes: SAG0137_RS21020 and unknown gene and SAG0137_RS21015

445. beta-glucuronidase reaction product export Chloramphenicol (CHLPHNCLte)
   Chloramphenicol [cytosol] => Chloramphenicol [extracellular space]

446. Chloramphenicol transport, reversible, hypothetical reaction (tCAP)
   Chloramphenicol [extracellular space] <=> Chloramphenicol [cytosol]

447. Copper transport via ABC system (Cuabc), EC 3.6.3.4
   ATP [cytosol] + Cu2+ [extracellular space] + Water [cytosol] => ADP [cytosol] + Cu2+ [cytosol] + proton [cytosol] + hydrogenphosphate [cytosol]
   Genes: SAG0137_RS18000

448. Copper export via ATPase (Cut1), EC 3.6.3, 3.6.3.4
   ATP [cytosol] + Cu2+ [cytosol] + Water [cytosol] => ADP [cytosol] + Cu2+ [extracellular space] + proton [cytosol] + hydrogenphosphate [cytosol]
   Genes: SAG0137_RS18000

449. Glucuronate transport in via proton symport Hesperetin 3-O-Glucuronide (Aglycone Of Hesperidin) (HST_3_GLCt2)
   proton [extracellular space] + Hesperetin 3-O-Glucuronide (Aglycone Of Hesperidin) [extracellular space] => proton [cytosol] + Hesperetin 3-O-Glucuronide (Aglycone Of Hesperidin) [cytosol]

450. beta-glucuronidase reaction product export Hesperetin 3-O-Glucuronide (Aglycone Of Hesperidin) (HST_3_GLCte)
   Hesperetin 3-O-Glucuronide (Aglycone Of Hesperidin) [cytosol] => Hesperetin 3-O-Glucuronide (Aglycone Of Hesperidin) [extracellular space]

451. Glucuronate transport in via proton symport Hesperetin 7-O-Glucuronide (Aglycone Of Hesperidin) (HST_7_GLCt2)
   proton [extracellular space] + Hesperetin 7-O-Glucuronide (Aglycone Of Hesperidin) [extracellular space] => proton [cytosol] + Hesperetin 7-O-Glucuronide (Aglycone Of Hesperidin) [cytosol]

452. beta-glucuronidase reaction product export Hesperetin 7-O-Glucuronide (Aglycone Of Hesperidin) (HST_7_GLCte)
   Hesperetin 7-O-Glucuronide (Aglycone Of Hesperidin) [cytosol] => Hesperetin 7-O-Glucuronide (Aglycone Of Hesperidin) [extracellular space]

453. magnesium transport via ABC system (MG2abc), EC 3.6.3.2
   ATP [cytosol] + Water [cytosol] + magnesium [extracellular space] => ADP [cytosol] + proton [cytosol] + magnesium [cytosol] + hydrogenphosphate [cytosol]

454. magnesium transport in/out via permease (no H+) (MGt5)
   magnesium [cytosol] <=> magnesium [extracellular space]
   Genes: (WP_000812121.1 or QOR44_RS04195) or (SAG0137_RS15320 or SAG0137_RS19435 or SAG0137_RS12995)

455. D-ribose transport out via ABC system (RIBABCte)
   ATP [cytosol] + Water [cytosol] + D-ribose [cytosol] => ADP [cytosol] + proton [cytosol] + hydrogenphosphate [cytosol] + D-ribose [extracellular space]
   Genes: SAG0137_RS23115 and SAG0137_RS23100 and SAG0137_RS23110 and SAG0137_RS23105

456. D-ribose transport via ABC system (RIBabc), EC 3.6.3.17
   ATP [cytosol] + Water [cytosol] + D-ribose [extracellular space] => ADP [cytosol] + proton [cytosol] + hydrogenphosphate [cytosol] + D-ribose [cytosol]
   Genes: SAG0137_RS23110 and SAG0137_RS23100 and SAG0137_RS23105 and SAG0137_RS23115

457. Glucuronate transport in via proton symport N-(2-Methyl-3-Chloro-5-Hydroxyphenyl)-Anthranilic Acid (TLF_A_M5t2)
   proton [extracellular space] + N-(2-Methyl-3-Chloro-5-Hydroxyphenyl)-Anthranilic Acid [extracellular space] => proton [cytosol] + N-(2-Methyl-3-Chloro-5-Hydroxyphenyl)-Anthranilic Acid [cytosol]

458. beta-glucuronidase reaction product export N-(2-Methyl-3-Chloro-5-Hydroxyphenyl)-Anthranilic Acid (TLF_A_M5te)
   N-(2-Methyl-3-Chloro-5-Hydroxyphenyl)-Anthranilic Acid [cytosol] => N-(2-Methyl-3-Chloro-5-Hydroxyphenyl)-Anthranilic Acid [extracellular space]